One subsystem of 916.0 (lanl/friendlyNets), a genome-scale metabolic model of Nitrosomonas eutropha: 6 reactions and 4 genes.
The model file names no subsystems; reactions are grouped by the subsystem or pathway that their identifiers have in BiGG, VMH, KEGG or MetaCyc, so a group may be only a fragment of its pathway.

- D-fructose-1,6-bisphosphate + H2O -> D-fructose-6-phosphate + Phosphate in the cytosol. D-Fructose-1,6-bisphosphate 1-phosphohydrolase (EC 3.1.3.11), encoded by SFU40553.1.
- D-fructose-1,6-bisphosphate <-> Glycerone-phosphate + Glyceraldehyde3-phosphate in the cytosol. D-fructose-1,6-bisphosphate D-glyceraldehyde-3-phosphate-lyase (glycerone-phosphate-forming) (EC 4.1.2.13), encoded by SFU27868.1.
- NADH + Formaldehyde + H+ -> NAD + Methanol in the cytosol. methanol:NAD+ oxidoreductase (EC 1.1.1.244), no gene assigned.
- S-(Hydroxymethyl)glutathione + NAD <-> S-Formylglutathione + NADH + H+ in the cytosol. S-(hydroxymethyl)glutathione dehydrogenase (EC 1.-.-.-, 1.1.1.284), encoded by SFU32679.1.
- H2O + S-Formylglutathione <-> GSH + Formate + H+ in the cytosol. S-Formylglutathione hydrolase (EC 3.1.2.12), encoded by SFU32695.1.
- Formaldehyde + GSH <-> S-(Hydroxymethyl)glutathione in the cytosol. S-(hydroxymethyl)glutathione synthase (EC 4.4.1.22), no gene assigned.

Genes: SFU32679.1, SFU40553.1, SFU27868.1, SFU32695.1

Subsystem: Methane metabolism